Nucleotide excision repair - Staphylococcus aureus subsp. aureus COL (MRSA)
KEGG pathway sac03420
Organism: Staphylococcus aureus subsp. aureus COL (MRSA) (Prokaryotes > Bacteria > Bacilli > Staphylococcus)
Projected from a reference pathway through KEGG orthologs, so not all of it need apply to this organism.
Class: Genetic Information Processing > Replication and repair

[Genes]
- mfd (SACOL0547): transcription-repair coupling factor [K03723; EC 5.6.2.4]
- uvrA (SACOL0824): excinuclease ABC, A subunit [K03701]
- uvrB (SACOL0823): excinuclease ABC, B subunit [K03702]
- uvrC (SACOL1157): excinuclease ABC, C subunit [K03703]
- pcrA (SACOL1966): ATP-dependent DNA helicase PcrA [K03657; EC 5.6.2.4]
- polA (SACOL1737): DNA polymerase I [K02335; EC 2.7.7.7]
- ligA (SACOL1965): DNA ligase, NAD-dependent [K01972; EC 6.5.1.2]
